6-hydroxymethyl-dihydropterin diphosphate biosynthesis I in an organism or community that the file does not name
Subsystem of Generated from BioCyc Pathway/Genome Database (eriwitt/HelpColForPTools), a genome-scale metabolic model of an organism or community that the file does not name. It holds 5 reactions and 3 genes.

reaction | equation | compartment | EC | gene rule | PMID
GTP-CYCLOHYDRO-I-RXN: GTP 7,8-8,9-dihydrolase | GTP + H2O => H+ + formate + 7,8-dihydroneopterin 3'-triphosphate | CCO-CYTOSOL | 3.5.4.16 | Swol_1408 | -
H2NEOPTERINP3PYROPHOSPHOHYDRO-RXN: Dihydroneopterin triphosphate pyrophosphatase | 7,8-dihydroneopterin 3'-triphosphate + H2O => H+ + 7,8-dihydroneopterin 3'-phosphate + diphosphate | CCO-CYTOSOL | 3.6.1.67 | - | -
DIHYDRONEOPTERIN-MONO-P-DEPHOS-RXN: Dihydroneopterin monophosphate dephosphorylase | 7,8-dihydroneopterin 3'-phosphate + H2O => 7,8-dihydroneopterin + phosphate | CCO-CYTOSOL | 3.6.1.- | - | -
H2NEOPTERINALDOL-RXN: 2-Amino-4-hydroxy-6-(D-erythro-1,2,3-trihydroxypropyl)-7,8- | 7,8-dihydroneopterin => glycolaldehyde + 6-(hydroxymethyl)-7,8-dihydropterin | CCO-CYTOSOL | 4.1.2.25 | Swol_0098 | -
H2PTERIDINEPYROPHOSPHOKIN-RXN: ATP:2-amino-4-hydroxy-6-hydroxymethyl-7,8-dihydropteridine | 6-(hydroxymethyl)-7,8-dihydropterin + ATP => H+ + (7,8-dihydropterin-6-yl)methyl diphosphate + AMP | CCO-CYTOSOL | 2.7.6.3 | Swol_0099 | -

Genes: Swol_0099, Swol_1408, Swol_0098